Cardiolipin Biosynthesis CL(15:0/i-15:0/18:2(9Z,11Z)/24:0) (SMP0663432)

Organism: Rattus norvegicus
Category: Metabolite Pathway / Metabolic
Propagated by homology from SMP0222919

Summary
Cardiolipin (CL) is an important component of the inner mitochondrial membrane where it constitutes about 20% of the total lipid composition. It is essential for the optimal function of numerous enzymes that are involved in mitochondrial energy metabolism (Wikipedia). Cardiolipin biosynthesis occurs mainly in the mitochondria, but there also exists an alternative synthesis route for CDP-diacylglycerol that takes place in the endoplasmic reticulum. This second route may supplement this pathway. All membrane-localized enzymes are coloured dark green in the image. First, dihydroxyacetone phosphate (or glycerone phosphate) from glycolysis is used by the cytosolic enzyme glycerol-3-phosphate dehydrogenase [NAD(+)] to synthesize sn-glycerol 3-phosphate. Second, the mitochondrial outer membrane enzyme glycerol-3-phosphate acyltransferase esterifies an acyl-group to the sn-1 position of sn-glycerol 3-phosphate to form 1-acyl-sn-glycerol 3-phosphate (lysophosphatidic acid or LPA). Third, the enzyme 1-acyl-sn-glycerol-3-phosphate acyltransferase converts LPA into phosphatidic acid (PA or 1,2-diacyl-sn-glycerol 3-phosphate) by esterifying an acyl-group to the sn-2 position of the glycerol backbone. PA is then transferred to the inner mitochondrial membrane to continue cardiolipin synthesis. Fourth, magnesium-dependent phosphatidate cytidylyltransferase catalyzes the conversion of PA into CDP-diacylglycerol. Fifth, CDP-diacylglycerol--glycerol-3-phosphate 3-phosphatidyltransferase synthesizes phosphatidylglycerophosphate (PGP). Sixth, phosphatidylglycerophosphatase and protein-tyrosine phosphatase dephosphorylates PGP to form phosphatidylglycerol (PG). Last, cardiolipin synthase catalyzes the synthesis of cardiolipin by transferring a phosphatidyl group from a second CDP-diacylglycerol to PG. It requires a divalent metal cation cofactor.

References
PMID 15057822, PMID 22673903, PMID 15489334, PMID 15632090